One subsystem of iCHO3K_cho_generic_unblocked (LewisLabUCSD/iCHO3K), a genome-scale metabolic model of an organism or community that the file does not name: 15 reactions and 31 genes.
The model file names no subsystems; reactions are grouped by the subsystem or pathway that their identifiers have in BiGG, VMH, KEGG or MetaCyc, so a group may be only a fragment of its pathway.

1. GalNAc transferase, Golgi apparatus
   protein-linked serine or threonine residue (o-glycosylation site) + udp-n-acetyl-d-galactosamine -> tn antigen g + H+ + udp c9h11n2o12p2  (Golgi apparatus)
   Genes: 100751126 or 100763868 or 100767525 or 100768831 or 100764127 or 100762043 or 100766936 or 100753226 or 100773797 or 100768523 or 100757219 or 100758359 or 100772146 or 100765247 or 100759781 or 100767393 or 100764829 or 100750837 or 100761752

2. Core 3 beta-GlcNAc-transferase, Golgi apparatus, EC 2.4.1.147
   tn antigen g + udp-n-acetyl-d-glucosamine -> core3 g + H+ + udp c9h11n2o12p2  (Golgi apparatus)
   Genes: 100768656

3. Core 4 beta6-GalNAc-transferase, Golgi apparatus, EC 2.4.1.148
   core3 g + udp-n-acetyl-d-glucosamine -> core4 g + H+ + udp c9h11n2o12p2  (Golgi apparatus)
   Genes: 100774815

4. Core 5 alpha-GalNAc-transferase, Golgi apparatus
   tn antigen g + udp-n-acetyl-d-galactosamine -> core5 g + H+ + udp c9h11n2o12p2  (Golgi apparatus)

5. Core 6 beta-GlcNAc-transferase A, Golgi apparatus
   tn antigen g + udp-n-acetyl-d-glucosamine -> core6 g + H+ + udp c9h11n2o12p2  (Golgi apparatus)
   Genes: 100767124

6. N-acetylgalactosamine 4-beta-galactosyltransferase, Golgi apparatus
   core6 g + udpgalactose -> f1alpha + H+ + udp c9h11n2o12p2  (Golgi apparatus)
   Genes: 100689347

7. Core 7 alpha-GalNAc-transferase, Golgi apparatus
   tn antigen g + udp-n-acetyl-d-galactosamine -> core7 g + H+ + udp c9h11n2o12p2  (Golgi apparatus)

8. N-acetylgalactosamine 3-alpha-galactosyltransferase, Golgi apparatus
   tn antigen g + udpgalactose -> core8 g + H+ + udp c9h11n2o12p2  (Golgi apparatus)

9. N-acetylgalactosamine 3-beta-galactosyltransferase, Golgi apparatus, EC 2.4.1.122
   tn antigen g + udpgalactose -> t antigen (core 1) + H+ + udp c9h11n2o12p2  (Golgi apparatus)
   Genes: 100761169

10. alpha 1,4-N-acetylglucosaminyltransferase, Golgi apparatus
   t antigen (core 1) + udp-n-acetyl-d-glucosamine -> glcnac-alpha-1,4-core 1 + H+ + udp c9h11n2o12p2  (Golgi apparatus)
   Genes: 100771969

11. Core 2 acetylglucosaminyltransferase, Golgi apparatus, EC 2.4.1.102
   t antigen (core 1) + udp-n-acetyl-d-glucosamine -> core2 g + H+ + udp c9h11n2o12p2  (Golgi apparatus)
   Genes: 100767124 or 100774815 or 100757239

12. alpha 1,4-N-acetylglucosaminyltransferase, Golgi apparatus
   core2 g + udp-n-acetyl-d-glucosamine -> glcnac-alpha-1,4-core 2 + H+ + udp c9h11n2o12p2  (Golgi apparatus)
   Genes: 100771969

13. beta-galactoside alpha-2,3-sialyltransferase (T antigen)
   t antigen (core 1) + cmp-n-acetylneuraminate -> cmp c9h12n3o8p + H+ + st antigen g  (Golgi apparatus)
   Genes: 100754088 or 113830741

14. alpha-N-acetylgalactosaminide alpha-2,6-sialyltransferase
   cmp-n-acetylneuraminate + st antigen g -> cmp c9h12n3o8p + dst antigen g + H+  (Golgi apparatus)
   Genes: 100763224 or 103164123 or 113836690

15. alpha-N-acetylgalactosaminide alpha-2,6-sialyltransferase, EC 2.4.99.3
   tn antigen g + cmp-n-acetylneuraminate -> cmp c9h12n3o8p + H+ + stn antigen g  (Golgi apparatus)
   Genes: 100763224 or 103164123 or 113836690

Subsystem: O-Glycan biosynthesis